One subsystem of EMBL GEMs Corynebacterium variabile DSM 44702, a genome-scale metabolic model of Corynebacterium variabile DSM 44702: 7 reactions and 6 genes.
The model file names no subsystems; reactions are grouped by the subsystem or pathway that their identifiers have in BiGG, VMH, KEGG or MetaCyc, so a group may be only a fragment of its pathway.

- Allantoin + H2O => Allantoate + H+ in the cytosol. Allantoinase (EC 3.5.2.5), encoded by WP_014011121.1.
- CO2 + 5,10-Methylenetetrahydrofolate + NADH + Ammonium => Glycine + NAD+ + 5,6,7,8-Tetrahydrofolate in the cytosol. GLYCL 2 (EC 2.1.2.10), encoded by WP_041629756.1.
- CO2 + H2O <=> Carbonic acid in the cytosol. Carboxylic acid dissociation, encoded by CVA01_RS05875.
- NADH + 2 Nitric oxide + 2 O2 => H+ + NAD+ + 2 Nitrate in the cytosol. Nitric oxide dioxygenase (EC 1.14.12.17), encoded by WP_014009035.1 or WP_014011209.1.
- 2 H+ + Nitrate + 2 Reduced ferredoxin => H2O + Nitrite + 2 Oxidized ferredoxin in the cytosol. Ferredoxin-nitrate reductase (EC 1.7.7.2), encoded by WP_014010863.1.
- NADPH + 2 Nitric oxide + 2 O2 => H+ + NADP+ + 2 Nitrate in the cytosol. Nitric oxide dioxygenase (EC 1.14.12.17), encoded by WP_014009035.1 or WP_014011209.1.
- 2 H+ + H2O + (-)-Ureidoglycolate => CO2 + Glyoxylate + 2 Ammonium in the cytosol. Ureidoglycolate hydrolase (EC 3.5.3.19), no gene assigned.

Genes: WP_014011121.1, WP_041629756.1, CVA01_RS05875, WP_014010863.1, WP_014009035.1, WP_014011209.1

Subsystem: Nitrogen metabolism